One subsystem of Mada85 (Talon-Jost/SynCom), a genome-scale metabolic model of an organism or community that the file does not name: 96 reactions and 18 genes (part 2 of 2).

43. Tetradecanoyl-[acyl-carrier protein]:malonyl-[acyl-carrier-protein] C-acyltransferase (decarboxylating), EC 2.3.1.86
   H+ + Myristoyl-ACP + Malonyl-acyl-carrierprotein- → CO2 + 3-oxohexadecanoyl-acp + ACP  (cytosol)
   Genes: gnl_DSMZ_unitig_0_quiver_consensus_1211454_1209952 or gnl_DSMZ_unitig_0_quiver_consensus_1603439_1601883 or gnl_DSMZ_unitig_0_quiver_consensus_1950703_1951665 or gnl_DSMZ_unitig_0_quiver_consensus_1952090_1953304 or gnl_DSMZ_unitig_0_quiver_consensus_230616_232151 or gnl_DSMZ_unitig_0_quiver_consensus_2468407_2469864 or gnl_DSMZ_unitig_0_quiver_consensus_3286444_3284924 or gnl_DSMZ_unitig_0_quiver_consensus_3290006_3288423 or gnl_DSMZ_unitig_0_quiver_consensus_516676_518130 or gnl_DSMZ_unitig_0_quiver_consensus_912853_911351

44. (3R)-3-Hydroxypalmitoyl-[acyl-carrier-protein]:NADP+ oxidoreductase, EC 2.3.1.86
   NADP + R-3-hydroxypalmitoyl-acyl-carrierprotein- ⇌ H+ + NADPH + 3-oxohexadecanoyl-acp  (cytosol)
   Genes: gnl_DSMZ_unitig_0_quiver_consensus_1211454_1209952 or gnl_DSMZ_unitig_0_quiver_consensus_1603439_1601883 or gnl_DSMZ_unitig_0_quiver_consensus_230616_232151 or gnl_DSMZ_unitig_0_quiver_consensus_2468407_2469864 or gnl_DSMZ_unitig_0_quiver_consensus_3286444_3284924 or gnl_DSMZ_unitig_0_quiver_consensus_3290006_3288423 or gnl_DSMZ_unitig_0_quiver_consensus_511825_511067 or gnl_DSMZ_unitig_0_quiver_consensus_516676_518130 or gnl_DSMZ_unitig_0_quiver_consensus_912853_911351

45. fatty-acyl-ACP hydrolase, EC 3.1.2.14
   H2O + Myristoyl-ACP → H+ + ACP + Myristic acid  (cytosol)

46. acyl-coenzyme A ligase, EC 6.2.1.2, 6.2.1.3
   ATP + CoA + Myristic acid → PPi + H+ + AMP + Myristoyl-CoA  (cytosol)
   Genes: gnl_DSMZ_unitig_0_quiver_consensus_1211454_1209952 or gnl_DSMZ_unitig_0_quiver_consensus_3286483_3284906 or gnl_DSMZ_unitig_0_quiver_consensus_3289985_3288405 or gnl_DSMZ_unitig_0_quiver_consensus_516706_518142 or gnl_DSMZ_unitig_0_quiver_consensus_912892_911357

47. (3R)-3-Hydroxybutanoyl-[acyl-carrier protein]:NADP+ oxidoreductase, EC 2.3.1.86
   NADP + (R)-3-Hydroxybutanoyl-[acyl-carrier protein] ⇌ H+ + NADPH + Acetoacetyl-ACP  (cytosol)
   Genes: gnl_DSMZ_unitig_0_quiver_consensus_1211454_1209952 or gnl_DSMZ_unitig_0_quiver_consensus_1603439_1601883 or gnl_DSMZ_unitig_0_quiver_consensus_230616_232151 or gnl_DSMZ_unitig_0_quiver_consensus_2468407_2469864 or gnl_DSMZ_unitig_0_quiver_consensus_3286444_3284924 or gnl_DSMZ_unitig_0_quiver_consensus_3290006_3288423 or gnl_DSMZ_unitig_0_quiver_consensus_511825_511067 or gnl_DSMZ_unitig_0_quiver_consensus_516676_518130 or gnl_DSMZ_unitig_0_quiver_consensus_912853_911351

48. acyl-[acyl-carrier-protein]:NAD+ oxidoreductase, EC 1.3.1.9
   H+ + NADH + trans-2,3-Dehydroacyl-[acyl-carrier protein] → NAD + Acyl-[acyl-carrier protein]  (cytosol)
   Genes: gnl_DSMZ_unitig_0_quiver_consensus_1694749_1694015

49. (3R)-3-Hydroxypalmitoyl-[acyl-carrier protein] hydro-lyase, EC 4.2.1.59, 4.2.1.58, 4.2.1.60, 4.2.1.61
   R-3-hydroxypalmitoyl-acyl-carrierprotein- ⇌ H2O + 2-Hexadecenoyl-[acyl-carrier protein]  (cytosol)

50. rxn07579, EC 1.3.1.9
   H+ + NADH + (2E)-Octadecenoyl-[acp] → NAD + Stearoyl-[acyl-carrier protein]  (cytosol)
   Genes: gnl_DSMZ_unitig_0_quiver_consensus_1694749_1694015

51. RXN-9548, EC 3.1.2.14
   H2O + Stearoyl-[acyl-carrier protein] → H+ + ACP + ocdca  (cytosol)

52. acyl-coenzyme A ligase, EC 6.2.1.2, 6.2.1.3
   ATP + CoA + ocdca → PPi + H+ + AMP + strcoa  (cytosol)
   Genes: gnl_DSMZ_unitig_0_quiver_consensus_1211454_1209952 or gnl_DSMZ_unitig_0_quiver_consensus_3286483_3284906 or gnl_DSMZ_unitig_0_quiver_consensus_3289985_3288405 or gnl_DSMZ_unitig_0_quiver_consensus_516706_518142 or gnl_DSMZ_unitig_0_quiver_consensus_912892_911357

53. 3-oxoacyl-[acyl-carrier-protein] synthase (n-C12:1), EC 2.3.1.179, 2.3.1.41
   H+ + Malonyl-acyl-carrierprotein- + cis-dec-3-enoyl-[acyl-carrier protein] → CO2 + ACP + 3-oxo-cis-dodec-5-enoyl-[acyl-carrier protein]  (cytosol)
   Genes: gnl_DSMZ_unitig_0_quiver_consensus_1952090_1953304

54. 3-oxoacyl-[acyl-carrier-protein] reductase (n-C12:1), EC 1.1.1.100
   H+ + NADPH + 3-oxo-cis-dodec-5-enoyl-[acyl-carrier protein] ⇌ NADP + (R)-3-hydroxy-cis-dodec-5-enoyl-[acyl-carrier protein]  (cytosol)
   Genes: gnl_DSMZ_unitig_0_quiver_consensus_511825_511067

55. 3-hydroxyacyl-[acyl-carrier-protein] dehydratase (n-C12:1), EC 4.2.1.59, 4.2.1.58, 4.2.1.60, 4.2.1.61
   (R)-3-hydroxy-cis-dodec-5-enoyl-[acyl-carrier protein] → H2O + trans-3-cis-5-dodecenoyl-[acyl-carrier protein]  (cytosol)

56. enoyl-[acyl-carrier-protein] reductase (NADH) (n-C12:1), EC 1.3.1.9
   H+ + NADH + trans-3-cis-5-dodecenoyl-[acyl-carrier protein] ⇌ NAD + cis-dodec-5-enoyl-[acyl-carrier protein]  (cytosol)
   Genes: gnl_DSMZ_unitig_0_quiver_consensus_1694749_1694015

57. 3-oxoacyl-[acyl-carrier-protein] synthase (n-C14:1), EC 2.3.1.179, 2.3.1.41
   H+ + Malonyl-acyl-carrierprotein- + cis-dodec-5-enoyl-[acyl-carrier protein] → CO2 + ACP + 3-oxo-cis-myristol-7-eoyl-[acyl-carrier protein]  (cytosol)
   Genes: gnl_DSMZ_unitig_0_quiver_consensus_1952090_1953304

58. 3-oxoacyl-[acyl-carrier-protein] reductase (n-C14:1), EC 1.1.1.100
   H+ + NADPH + 3-oxo-cis-myristol-7-eoyl-[acyl-carrier protein] ⇌ NADP + (R)-3-hydroxy-cis-myristol-7-eoyl-[acyl-carrier protein]  (cytosol)
   Genes: gnl_DSMZ_unitig_0_quiver_consensus_511825_511067

59. 3-hydroxyacyl-[acyl-carrier-protein] dehydratase (n-C14:1), EC 4.2.1.59, 4.2.1.58, 4.2.1.60, 4.2.1.61
   (R)-3-hydroxy-cis-myristol-7-eoyl-[acyl-carrier protein] → H2O + trans-3-cis-7-myristoleoyl-[acyl-carrier protein]  (cytosol)

60. enoyl-[acyl-carrier-protein] reductase (NADH) (n-C14:1), EC 1.3.1.9
   H+ + NADH + trans-3-cis-7-myristoleoyl-[acyl-carrier protein] ⇌ NAD + Tetradecenoyl-ACP  (cytosol)
   Genes: gnl_DSMZ_unitig_0_quiver_consensus_1694749_1694015

61. 3-oxoacyl-[acyl-carrier-protein] synthase (n-C16:1), EC 2.3.1.179, 2.3.1.41
   H+ + Malonyl-acyl-carrierprotein- + Tetradecenoyl-ACP → CO2 + ACP + 3-oxo-cis-palm-9-eoyl-[acyl-carrier protein]  (cytosol)
   Genes: gnl_DSMZ_unitig_0_quiver_consensus_1952090_1953304

62. 3-oxoacyl-[acyl-carrier-protein] reductase (n-C16:1), EC 1.1.1.100
   H+ + NADPH + 3-oxo-cis-palm-9-eoyl-[acyl-carrier protein] ⇌ NADP + (R)-3-hydroxy-cis-palm-9-eoyl-[acyl-carrier protein]  (cytosol)
   Genes: gnl_DSMZ_unitig_0_quiver_consensus_511825_511067

63. 3-hydroxyacyl-[acyl-carrier-protein] dehydratase (n-C16:1), EC 4.2.1.59, 4.2.1.58, 4.2.1.60, 4.2.1.61
   (R)-3-hydroxy-cis-palm-9-eoyl-[acyl-carrier protein] → H2O + trans-3-cis-9-palmitoleoyl-[acyl-carrier protein]  (cytosol)

64. enoyl-[acyl-carrier-protein] reductase (NADH) (n-C16:1), EC 1.3.1.9
   H+ + NADH + trans-3-cis-9-palmitoleoyl-[acyl-carrier protein] ⇌ NAD + Hexadecenoyl-ACP  (cytosol)
   Genes: gnl_DSMZ_unitig_0_quiver_consensus_1694749_1694015

65. 3-oxoacyl-[acyl-carrier-protein] synthase (n-C18:1), EC 2.3.1.179, 2.3.1.41
   H+ + Malonyl-acyl-carrierprotein- + Hexadecenoyl-ACP → CO2 + ACP + 3-oxo-cis-vacc-11-enoyl-[acyl-carrier protein]  (cytosol)
   Genes: gnl_DSMZ_unitig_0_quiver_consensus_1952090_1953304

66. 3-oxoacyl-[acyl-carrier-protein] reductase (n-C18:1), EC 1.1.1.100
   H+ + NADPH + 3-oxo-cis-vacc-11-enoyl-[acyl-carrier protein] ⇌ NADP + (R)-3-hydroxy-cis-vacc-11-enoyl-[acyl-carrier protein]  (cytosol)
   Genes: gnl_DSMZ_unitig_0_quiver_consensus_511825_511067

67. 3-hydroxyacyl-[acyl-carrier-protein] dehydratase (n-C18:1), EC 4.2.1.59, 4.2.1.58, 4.2.1.60, 4.2.1.61
   (R)-3-hydroxy-cis-vacc-11-enoyl-[acyl-carrier protein] → H2O + trans-3-cis-11-vacceoyl-[acyl-carrier protein]  (cytosol)

68. enoyl-[acyl-carrier-protein] reductase (NADH) (n-C18:1), EC 1.3.1.9
   H+ + NADH + trans-3-cis-11-vacceoyl-[acyl-carrier protein] ⇌ NAD + Octadecenoyl-ACP  (cytosol)
   Genes: gnl_DSMZ_unitig_0_quiver_consensus_1694749_1694015

69. fatty-acid-CoA ligase (decanoate transport via vectoral Co-A coupling), EC 6.2.1.2, 6.2.1.3
   ATP [cytosol] + CoA [cytosol] + H+ [extracellular space] + Decanoate [extracellular space] → PPi [cytosol] + 2 H+ [cytosol] + AMP [cytosol] + Decanoyl-CoA [cytosol]
   Genes: gnl_DSMZ_unitig_0_quiver_consensus_1211454_1209952 or gnl_DSMZ_unitig_0_quiver_consensus_3286483_3284906 or gnl_DSMZ_unitig_0_quiver_consensus_3289985_3288405 or gnl_DSMZ_unitig_0_quiver_consensus_516706_518142 or gnl_DSMZ_unitig_0_quiver_consensus_912892_911357

70. fatty-acid-CoA ligase (dodecanoate transport via vectoral Co-A coupling), EC 6.2.1.2, 6.2.1.3
   ATP [cytosol] + CoA [cytosol] + H+ [extracellular space] + ddca [extracellular space] → PPi [cytosol] + 2 H+ [cytosol] + AMP [cytosol] + Lauroyl-CoA [cytosol]
   Genes: gnl_DSMZ_unitig_0_quiver_consensus_1211454_1209952 or gnl_DSMZ_unitig_0_quiver_consensus_3286483_3284906 or gnl_DSMZ_unitig_0_quiver_consensus_3289985_3288405 or gnl_DSMZ_unitig_0_quiver_consensus_516706_518142 or gnl_DSMZ_unitig_0_quiver_consensus_912892_911357

71. fatty-acid-CoA ligase (tetradecanoate transport via vectoral Co-A coupling), EC 6.2.1.2, 6.2.1.3
   ATP [cytosol] + CoA [cytosol] + H+ [extracellular space] + Myristic acid [extracellular space] → PPi [cytosol] + 2 H+ [cytosol] + AMP [cytosol] + Myristoyl-CoA [cytosol]
   Genes: gnl_DSMZ_unitig_0_quiver_consensus_1211454_1209952 or gnl_DSMZ_unitig_0_quiver_consensus_3286483_3284906 or gnl_DSMZ_unitig_0_quiver_consensus_3289985_3288405 or gnl_DSMZ_unitig_0_quiver_consensus_516706_518142 or gnl_DSMZ_unitig_0_quiver_consensus_912892_911357

72. fatty-acid-CoA ligase (tetradecenoate transport via vectoral Co-A coupling), EC 6.2.1.2, 6.2.1.3
   ATP [cytosol] + CoA [cytosol] + H+ [extracellular space] + tetradecenoate [extracellular space] → PPi [cytosol] + H+ [cytosol] + AMP [cytosol] + Tetradecenoyl-CoA [cytosol]
   Genes: gnl_DSMZ_unitig_0_quiver_consensus_1211454_1209952 or gnl_DSMZ_unitig_0_quiver_consensus_3286483_3284906 or gnl_DSMZ_unitig_0_quiver_consensus_3289985_3288405 or gnl_DSMZ_unitig_0_quiver_consensus_516706_518142 or gnl_DSMZ_unitig_0_quiver_consensus_912892_911357

73. fatty-acid-CoA ligase (hexadecanoate transport via vectoral Co-A coupling), EC 6.2.1.2, 6.2.1.3
   ATP [cytosol] + CoA [cytosol] + H+ [extracellular space] + Palmitate [extracellular space] → PPi [cytosol] + 2 H+ [cytosol] + AMP [cytosol] + Palmitoyl-CoA [cytosol]
   Genes: gnl_DSMZ_unitig_0_quiver_consensus_1211454_1209952 or gnl_DSMZ_unitig_0_quiver_consensus_3286483_3284906 or gnl_DSMZ_unitig_0_quiver_consensus_3289985_3288405 or gnl_DSMZ_unitig_0_quiver_consensus_516706_518142 or gnl_DSMZ_unitig_0_quiver_consensus_912892_911357

74. fatty-acid-CoA ligase (hexadecenoate transport via vectoral Co-A coupling), EC 6.2.1.2, 6.2.1.3
   ATP [cytosol] + CoA [cytosol] + H+ [extracellular space] + hexadecenoate [extracellular space] → PPi [cytosol] + H+ [cytosol] + AMP [cytosol] + Hexadecenoyl-CoA [cytosol]
   Genes: gnl_DSMZ_unitig_0_quiver_consensus_1211454_1209952 or gnl_DSMZ_unitig_0_quiver_consensus_3286483_3284906 or gnl_DSMZ_unitig_0_quiver_consensus_3289985_3288405 or gnl_DSMZ_unitig_0_quiver_consensus_516706_518142 or gnl_DSMZ_unitig_0_quiver_consensus_912892_911357

75. fatty-acid-CoA ligase (octadecanoate transport via vectoral Co-A coupling), EC 6.2.1.2, 6.2.1.3
   ATP [cytosol] + CoA [cytosol] + H+ [extracellular space] + ocdca [extracellular space] → PPi [cytosol] + 2 H+ [cytosol] + AMP [cytosol] + strcoa [cytosol]
   Genes: gnl_DSMZ_unitig_0_quiver_consensus_1211454_1209952 or gnl_DSMZ_unitig_0_quiver_consensus_3286483_3284906 or gnl_DSMZ_unitig_0_quiver_consensus_3289985_3288405 or gnl_DSMZ_unitig_0_quiver_consensus_516706_518142 or gnl_DSMZ_unitig_0_quiver_consensus_912892_911357

76. fatty-acid-CoA ligase (octadecenoate transport via vectoral Co-A coupling), EC 6.2.1.2, 6.2.1.3
   ATP [cytosol] + CoA [cytosol] + H+ [extracellular space] + octadecenoate [extracellular space] → PPi [cytosol] + H+ [cytosol] + AMP [cytosol] + Octadecenoyl-CoA [cytosol]
   Genes: gnl_DSMZ_unitig_0_quiver_consensus_1211454_1209952 or gnl_DSMZ_unitig_0_quiver_consensus_3286483_3284906 or gnl_DSMZ_unitig_0_quiver_consensus_3289985_3288405 or gnl_DSMZ_unitig_0_quiver_consensus_516706_518142 or gnl_DSMZ_unitig_0_quiver_consensus_912892_911357

77. fatty-acid-CoA ligase (hexanoate transport via vectoral Co-A coupling), EC 6.2.1.2, 6.2.1.3
   ATP [cytosol] + CoA [cytosol] + H+ [extracellular space] + Hexanoate [extracellular space] → PPi [cytosol] + 2 H+ [cytosol] + AMP [cytosol] + Hexanoyl-CoA [cytosol]
   Genes: gnl_DSMZ_unitig_0_quiver_consensus_1211454_1209952 or gnl_DSMZ_unitig_0_quiver_consensus_3286483_3284906 or gnl_DSMZ_unitig_0_quiver_consensus_3289985_3288405 or gnl_DSMZ_unitig_0_quiver_consensus_516706_518142 or gnl_DSMZ_unitig_0_quiver_consensus_912892_911357

78. fatty-acid-CoA ligase (octanoate transport via vectoral Co-A coupling), EC 6.2.1.2, 6.2.1.3
   ATP [cytosol] + CoA [cytosol] + H+ [extracellular space] + octanoate [extracellular space] → PPi [cytosol] + 2 H+ [cytosol] + AMP [cytosol] + Octanoyl-CoA [cytosol]
   Genes: gnl_DSMZ_unitig_0_quiver_consensus_1211454_1209952 or gnl_DSMZ_unitig_0_quiver_consensus_3286483_3284906 or gnl_DSMZ_unitig_0_quiver_consensus_3289985_3288405 or gnl_DSMZ_unitig_0_quiver_consensus_516706_518142 or gnl_DSMZ_unitig_0_quiver_consensus_912892_911357

79. fatty-acid--CoA ligase (octadecynoate), EC 6.2.1.2, 6.2.1.3
   ATP + CoA + octadecynoate → PPi + AMP + Octadecynoyl-CoA  (cytosol)
   Genes: gnl_DSMZ_unitig_0_quiver_consensus_1211454_1209952 or gnl_DSMZ_unitig_0_quiver_consensus_3286483_3284906 or gnl_DSMZ_unitig_0_quiver_consensus_3289985_3288405 or gnl_DSMZ_unitig_0_quiver_consensus_516706_518142 or gnl_DSMZ_unitig_0_quiver_consensus_912892_911357

80. fatty-acyl-ACP hydrolase, EC 3.1.2.14
   H2O + Octadecanoyl-ACP → H+ + ACP + ocdca  (cytosol)

81. fatty-acid--CoA ligase (Iso-C16:1), EC 6.2.1.2, 6.2.1.3
   ATP + CoA + Fatty acid (Iso-C16:1) ⇌ PPi + H+ + AMP + Iso-C16:1 CoA  (cytosol)
   Genes: gnl_DSMZ_unitig_0_quiver_consensus_1211454_1209952 or gnl_DSMZ_unitig_0_quiver_consensus_3286483_3284906 or gnl_DSMZ_unitig_0_quiver_consensus_3289985_3288405 or gnl_DSMZ_unitig_0_quiver_consensus_516706_518142 or gnl_DSMZ_unitig_0_quiver_consensus_912892_911357

82. fatty-acid--CoA ligase (anteiso-C17:1), EC 6.2.1.2, 6.2.1.3
   ATP + CoA + Fatty acid (Anteiso-C17:1) ⇌ PPi + H+ + AMP + Anteiso-C17:1 CoA  (cytosol)
   Genes: gnl_DSMZ_unitig_0_quiver_consensus_1211454_1209952 or gnl_DSMZ_unitig_0_quiver_consensus_3286483_3284906 or gnl_DSMZ_unitig_0_quiver_consensus_3289985_3288405 or gnl_DSMZ_unitig_0_quiver_consensus_516706_518142 or gnl_DSMZ_unitig_0_quiver_consensus_912892_911357

83. fatty-acid--CoA ligase (Iso-C17:1), EC 6.2.1.2, 6.2.1.3
   ATP + CoA + Fatty acid (Iso-C17:1) ⇌ PPi + H+ + AMP + Iso-C17:1 CoA  (cytosol)
   Genes: gnl_DSMZ_unitig_0_quiver_consensus_1211454_1209952 or gnl_DSMZ_unitig_0_quiver_consensus_3286483_3284906 or gnl_DSMZ_unitig_0_quiver_consensus_3289985_3288405 or gnl_DSMZ_unitig_0_quiver_consensus_516706_518142 or gnl_DSMZ_unitig_0_quiver_consensus_912892_911357

84. fatty-acid--CoA ligase (Iso-C14:0), EC 6.2.1.2, 6.2.1.3
   ATP + CoA + fa1 → PPi + AMP + Iso-C14:0 CoA  (cytosol)
   Genes: gnl_DSMZ_unitig_0_quiver_consensus_1211454_1209952 or gnl_DSMZ_unitig_0_quiver_consensus_3286483_3284906 or gnl_DSMZ_unitig_0_quiver_consensus_3289985_3288405 or gnl_DSMZ_unitig_0_quiver_consensus_516706_518142 or gnl_DSMZ_unitig_0_quiver_consensus_912892_911357

85. fatty-acid--CoA ligase (anteiso-C15:0), EC 6.2.1.2, 6.2.1.3
   ATP + CoA + fa4 → PPi + AMP + Anteiso-C15:0 CoA  (cytosol)
   Genes: gnl_DSMZ_unitig_0_quiver_consensus_1211454_1209952 or gnl_DSMZ_unitig_0_quiver_consensus_3286483_3284906 or gnl_DSMZ_unitig_0_quiver_consensus_3289985_3288405 or gnl_DSMZ_unitig_0_quiver_consensus_516706_518142 or gnl_DSMZ_unitig_0_quiver_consensus_912892_911357

86. fatty-acid--CoA ligase (Iso-C15:0), EC 6.2.1.2, 6.2.1.3
   ATP + CoA + fa3 → PPi + AMP + Iso-C15:0 CoA  (cytosol)
   Genes: gnl_DSMZ_unitig_0_quiver_consensus_1211454_1209952 or gnl_DSMZ_unitig_0_quiver_consensus_3286483_3284906 or gnl_DSMZ_unitig_0_quiver_consensus_3289985_3288405 or gnl_DSMZ_unitig_0_quiver_consensus_516706_518142 or gnl_DSMZ_unitig_0_quiver_consensus_912892_911357

87. fatty-acid--CoA ligase (Iso-C16:0), EC 6.2.1.2, 6.2.1.3
   ATP + CoA + fa6 → PPi + AMP + Iso-C16:0 CoA  (cytosol)
   Genes: gnl_DSMZ_unitig_0_quiver_consensus_1211454_1209952 or gnl_DSMZ_unitig_0_quiver_consensus_3286483_3284906 or gnl_DSMZ_unitig_0_quiver_consensus_3289985_3288405 or gnl_DSMZ_unitig_0_quiver_consensus_516706_518142 or gnl_DSMZ_unitig_0_quiver_consensus_912892_911357

88. fatty-acid--CoA ligase (Iso-C17:0), EC 6.2.1.2, 6.2.1.3
   ATP + CoA + fa11 → PPi + AMP + Iso-C17:0 CoA  (cytosol)
   Genes: gnl_DSMZ_unitig_0_quiver_consensus_1211454_1209952 or gnl_DSMZ_unitig_0_quiver_consensus_3286483_3284906 or gnl_DSMZ_unitig_0_quiver_consensus_3289985_3288405 or gnl_DSMZ_unitig_0_quiver_consensus_516706_518142 or gnl_DSMZ_unitig_0_quiver_consensus_912892_911357

89. acyl coa transferase (c18:1(c9)), EC 6.2.1.2, 6.2.1.3
   ATP + CoA + Oleate → PPi + H+ + AMP + cis-octadec-9-enoyl-coa  (cytosol)
   Genes: gnl_DSMZ_unitig_0_quiver_consensus_1211454_1209952 or gnl_DSMZ_unitig_0_quiver_consensus_3286483_3284906 or gnl_DSMZ_unitig_0_quiver_consensus_3289985_3288405 or gnl_DSMZ_unitig_0_quiver_consensus_516706_518142 or gnl_DSMZ_unitig_0_quiver_consensus_912892_911357

90. b-ketoacyl synthetase (Iso-C14:0), EC 2.3.1.179, 2.3.1.41
   12 H+ + 8 NADPH + 4 Malonyl-acyl-carrierprotein- + Iso-C6:0 ACP → 4 H2O + 4 CO2 + 8 NADP + 4 ACP + Iso-C14:0 ACP  (cytosol)
   Genes: gnl_DSMZ_unitig_0_quiver_consensus_1952090_1953304

91. b-ketoacyl synthetase (Iso-C15:0), EC 2.3.1.179, 2.3.1.41
   12 H+ + 8 NADPH + 4 Malonyl-acyl-carrierprotein- + Iso-C7:0 ACP → 4 H2O + 4 CO2 + 8 NADP + 4 ACP + iso-C15:0 ACP  (cytosol)
   Genes: gnl_DSMZ_unitig_0_quiver_consensus_1952090_1953304

92. b-ketoacyl synthetase (C15:0), EC 2.3.1.179, 2.3.1.41
   15 H+ + 10 NADPH + 5 Malonyl-acyl-carrierprotein- + Fatty Acid (n-C5:0 ACP) → 5 H2O + 5 CO2 + 10 NADP + 5 ACP + pentadecanoyl-ACP (n-C15:0ACP)  (cytosol)
   Genes: gnl_DSMZ_unitig_0_quiver_consensus_1952090_1953304

93. b-ketoacyl synthetase (Iso-C16:0), EC 2.3.1.179, 2.3.1.41
   15 H+ + 10 NADPH + 5 Malonyl-acyl-carrierprotein- + Iso-C6:0 ACP → 5 H2O + 5 CO2 + 10 NADP + 5 ACP + Iso-C16:0 ACP  (cytosol)
   Genes: gnl_DSMZ_unitig_0_quiver_consensus_1952090_1953304

94. b-ketoacyl synthetase (C17:0), EC 2.3.1.179, 2.3.1.41
   18 H+ + 12 NADPH + 6 Malonyl-acyl-carrierprotein- + Fatty Acid (n-C5:0 ACP) → 6 H2O + 6 CO2 + 12 NADP + 6 ACP + heptadecanoyl-ACP (n-C17:0ACP)  (cytosol)
   Genes: gnl_DSMZ_unitig_0_quiver_consensus_1952090_1953304

95. MALONYL-ACPDECARBOX-RXN, EC 2.3.1.179, 2.3.1.41
   H+ + Malonyl-acyl-carrierprotein- → CO2 + Acetyl-ACP  (cytosol)
   Genes: gnl_DSMZ_unitig_0_quiver_consensus_1952090_1953304

96. Acyl-[acyl-carrier-protein]:malonyl-[acyl-carrier-protein] C-acyltransferase (decarboxylating), EC 2.3.1.86
   H+ + Malonyl-acyl-carrierprotein- + Acetyl-ACP → CO2 + Acetoacetyl-ACP + ACP  (cytosol)
   Genes: gnl_DSMZ_unitig_0_quiver_consensus_1211454_1209952 or gnl_DSMZ_unitig_0_quiver_consensus_1603439_1601883 or gnl_DSMZ_unitig_0_quiver_consensus_1950703_1951665 or gnl_DSMZ_unitig_0_quiver_consensus_1952090_1953304 or gnl_DSMZ_unitig_0_quiver_consensus_230616_232151 or gnl_DSMZ_unitig_0_quiver_consensus_2468407_2469864 or gnl_DSMZ_unitig_0_quiver_consensus_3286444_3284924 or gnl_DSMZ_unitig_0_quiver_consensus_3290006_3288423 or gnl_DSMZ_unitig_0_quiver_consensus_516676_518130 or gnl_DSMZ_unitig_0_quiver_consensus_912853_911351

Subsystem: stearate biosynthesis II (bacteria and plants)